Clostridium_perfringens_ATCC_13124_SEED_model (Waschina/gapseqEval): Butanoate metabolism
Organism: Clostridium perfringens ATCC 13124
4 reactions and 4 genes.
The model file names no subsystems; reactions are grouped by the subsystem or pathway that their identifiers have in BiGG, VMH, KEGG or MetaCyc, so a group may be only a fragment of its pathway.

1. Acetoin racemase, EC 5.1.2.4
   ACTN ⇌ (S)-Acetoin  (cytosol_0)
   Genes: fig|195103.10.peg.1934

2. rxn02527, EC 1.1.1.-
   NADH + H+ + Butanal ⇌ NAD + n-Butanol  (cytosol_0)
   Genes: unknown gene and fig|195103.10.peg.822

3. 4-Hydroxybutanoate:NAD+ oxidoreductase, EC 1.1.1.61, 1.2.1.16
   NAD + 4-Hydroxybutanoate ⇌ NADH + H+ + 4-Oxobutanoate  (cytosol_0)
   Genes: fig|195103.10.peg.497

4. ATP butanoate 1 phosphotransferase, EC 2.7.2.7
   ATP + Butyrate ⇌ ADP + Butanoylphosphate  (cytosol_0)
   Genes: fig|195103.10.peg.2551